Propanoate metabolism in Methylobacterium extorquens (strain CM4 / NCIMB 13688)
Subsystem of Path2Models BMID000000140590, a genome-scale metabolic model of Methylobacterium extorquens (strain CM4 / NCIMB 13688). It holds 23 reactions and 29 genes.
The model assigns no subsystems; reactions are grouped by the KEGG pathway of their KEGG reaction, so a group may be only a fragment of its pathway. Arrows are two-way because the pipeline did not curate directions.

1. Acetyl-CoA:acetyl-CoA C-acetyltransferase, EC 2.3.1.16, 2.3.1.9
   CoA + acetoacetyl-CoA(4-) ⇌ 2 acetyl-CoA(4-)  (intracellular)
   Genes: Mchl_3568 or Mchl_3777
   KEGG R00238

2. malonyl-CoA carboxy-lyase (acetyl-CoA-forming), EC 4.1.1.9
   H(+) + malonyl-CoA(5-) ⇌ CO(2) + acetyl-CoA(4-)  (intracellular)
   Genes: Mchl_5195
   KEGG R00233

3. 3-Oxopropanoate:NAD+ oxidoreductase (decarboxylating, CoA-acetylating), EC 1.2.1.-, 1.2.1.18, 1.2.1.27
   CoA + 3-oxopropanoate + NAD(+) ⇌ NADH(2-) + CO(2) + acetyl-CoA(4-)  (intracellular)
   Genes: Mchl_1444
   KEGG R00705

4. 3-Oxopropanoate:NADP+ oxidoreductase (decarboxylating, CoA-acetylating), EC 1.2.1.-, 1.2.1.18
   CO(2) + acetyl-CoA(4-) + NADPH ⇌ CoA + 3-oxopropanoate + NADP(+)  (intracellular)
   Genes: Mchl_1444
   KEGG R00706

5. L-Alanine:3-oxopropanoate aminotransferase, EC 2.6.1.18
   3-oxopropanoate + L-alanine zwitterion ⇌ beta-alanine zwitterion + pyruvate  (intracellular)
   Genes: Mchl_1456
   KEGG R00907

6. beta-alanine:2-oxoglutarate aminotransferase, EC 2.6.1.19, 2.6.1.55
   3-oxopropanoate + L-glutamate ⇌ beta-alanine zwitterion + 2-oxoglutarate  (intracellular)
   Genes: Mchl_1456
   KEGG R00908

7. 3-oxopropanoate:NADP+ oxidoreductase (CoA-malonylating), EC 1.2.1.-, 1.2.1.18, 1.2.1.75
   H(+) + malonyl-CoA(5-) + NADPH ⇌ CoA + 3-oxopropanoate + NADP(+)  (intracellular)
   Genes: Mchl_1444
   KEGG R00740

8. Acetyl-CoA:propanoate CoA-transferase, EC 2.8.3.1
   acetate + propionyl-CoA(4-) ⇌ acetyl-CoA(4-) + propionate  (intracellular)
   Genes: Mchl_2345
   KEGG R00928

9. Acetyl-CoA:carbon-dioxide ligase (ADP-forming), EC 6.4.1.2
   H(+) + malonyl-CoA(5-) + ADP + phosphate ⇌ acetyl-CoA(4-) + ATP + bicarbonate  (intracellular)
   Genes: Mchl_1224 or Mchl_1225 or Mchl_4909 or Mchl_5198
   KEGG R00742

10. Propanoyl-CoA:carbon-dioxide ligase (ADP-forming), EC 6.4.1.3
   H(+) + (S)-methylmalonyl-CoA(5-) + ADP + phosphate ⇌ ATP + bicarbonate + propionyl-CoA(4-)  (intracellular)
   Genes: Mchl_0326 or Mchl_3221
   KEGG R01859

11. (S)-Methylmalonate semialdehyde:NAD+ oxidoreductase (CoA-propanoylating), EC 1.2.1.27
   CoA + NAD(+) + (S)-methylmalonate semialdehyde ⇌ NADH(2-) + CO(2) + propionyl-CoA(4-)  (intracellular)
   Genes: Mchl_1444
   KEGG R00935

12. 3-Oxopropanoate:NAD+ oxidoreductase (decarboxylating, CoA-acetylating), EC 1.2.1.18
   H(+) + NADH(2-) + (R)-methylmalonyl-CoA(5-) ⇌ CoA + NAD(+) + (S)-methylmalonate semialdehyde  (intracellular)
   Genes: Mchl_1444
   KEGG R03381

13. propanoyl-CoA:phosphate propanoyltransferase, EC 2.3.1.8, 2.3.1.n10
   CoA + propanoyl phosphate ⇌ propionyl-CoA(4-) + phosphate  (intracellular)
   Genes: Mchl_1294
   KEGG R00921

14. Propionyladenylate:CoA propionyltransferase, EC 6.2.1.1, 6.2.1.17
   H(+) + AMP + propionyl-CoA(4-) ⇌ CoA + propanoyl-AMP(1-)  (intracellular)
   Genes: Mchl_2234 or Mchl_2785 or Mchl_4898
   KEGG R00926

15. ATP:propanoate adenylyltransferase, EC 2.8.3.1, 6.2.1.1, 6.2.1.17
   H(+) + ATP + propionate ⇌ diphosphate(3-) + propanoyl-AMP(1-)  (intracellular)
   Genes: Mchl_2234 or Mchl_2785 or Mchl_4898
   KEGG R01354

16. Propanoyl-CoA:(acceptor) 2,3-oxidoreductase, EC 1.3.8.7, 1.3.99.3
   Electron-transferring flavoprotein + propionyl-CoA(4-) ⇌ a reduced electron-transfer flavoprotein + acryloyl-CoA(4-)  (intracellular)
   Genes: Mchl_5058
   KEGG R04432

17. 3-Hydroxypropionyl-CoA hydro-lyase, EC 4.2.1.116, 4.2.1.17
   H2O + acryloyl-CoA(4-) ⇌ 3-hydroxypropanoyl-CoA(4-)  (intracellular)
   Genes: Mchl_3565 or Mchl_4607
   KEGG R03045

18. lactoyl-CoA:propanoate CoA-transferase, EC 2.8.3.1
   (S)-lactate + propionyl-CoA(4-) ⇌ lactoyl-CoA(4-) + propionate  (intracellular)
   Genes: Mchl_2345
   KEGG R01449

19. ATP:propanoate phosphotransferase, EC 2.7.2.1, 2.7.2.15
   ATP + propionate ⇌ propanoyl phosphate + ADP  (intracellular)
   Genes: Mchl_0498 or Mchl_1295 or Mchl_4216
   KEGG R01353

20. Succinate:CoA ligase (ADP-forming), EC 6.2.1.4, 6.2.1.5
   ADP + phosphate + succinyl-CoA(5-) ⇌ CoA + succinate(2-) + ATP  (intracellular)
   Genes: Mchl_1926 or Mchl_1927 or Mchl_4206 or Mchl_4207
   KEGG R00405

21. Succinate:CoA ligase (GDP-forming), EC 6.2.1.4
   H(+) + CoA + succinate(2-) + GTP ⇌ GDP(2-) + phosphate + succinyl-CoA(5-)  (intracellular)
   Genes: Mchl_1926 or Mchl_1927 or Mchl_4206 or Mchl_4207
   KEGG R00432

22. (R)-Methylmalonyl-CoA CoA-carbonylmutase, EC 5.4.99.2
   succinyl-CoA(5-) ⇌ (R)-methylmalonyl-CoA(5-)  (intracellular)
   Genes: Mchl_2665 or Mchl_5261
   KEGG R00833

23. Methylmalonyl-CoA epimerase, EC 5.1.99.1
   (R)-methylmalonyl-CoA(5-) ⇌ (S)-methylmalonyl-CoA(5-)  (intracellular)
   Genes: Mchl_1198
   KEGG R02765